erythritol biosynthesis I in an organism or community that the file does not name
Subsystem of filtered-Reactions.tbl (DriesClose/Validation-PaRMMoSaHN), a genome-scale metabolic model of an organism or community that the file does not name. It holds 4 reactions and 5 genes.

- NADP + Ethanol <-> H+ + NADPH + Acetaldehyde in the cytosol. Ethanol:NADP+ oxidoreductase (EC 1.1.1.2), encoded by KDHFCO_12640.
- NADP + Glycerol <-> H+ + NADPH + D-Glyceraldehyde in the cytosol. Glycerol:NADP+ oxidoreductase (EC 1.1.1.21, 1.1.1.139), encoded by KDHFCO_01455 or KDHFCO_01865 or KDHFCO_06540 or KDHFCO_10675 or KDHFCO_12640.
- NADP + Tryptophol <-> H+ + NADPH + Indoleacetaldehyde in the cytosol. indole-3-ethanol:NADP+ oxidoreductase (EC 1.1.1.2), encoded by KDHFCO_12640.
- NADP + 6-Hydroxyhexanoate <-> H+ + NADPH + 6-Oxohexanoate in the cytosol. 6-Hydroxyhexanoate:NADP+ oxidoreductase (EC 1.1.1.2), encoded by KDHFCO_12640.

Genes: KDHFCO_12640, KDHFCO_01455, KDHFCO_01865, KDHFCO_06540, KDHFCO_10675